One subsystem of (iAF692.split)-(conset1)-(minset1)-(8.0) (SystemsBioinformatics/cbmpy), a genome-scale metabolic model of an organism or community that the file does not name: 20 reactions and 110 genes.
The model file names no subsystems; reactions are grouped by the subsystem or pathway that their identifiers have in BiGG, VMH, KEGG or MetaCyc, so a group may be only a fragment of its pathway.

- Coenzyme ferredoxin 420-2 (oxidized) + H2 -> Coenzyme ferredoxin 420-2 (reduced) in the cytosol. F4RHi, encoded by (Mbar_A2289 or Mbar_A0450) and (Mbar_A0449 or Mbar_A2290) and (Mbar_A0452 or Mbar_A2287) and Mbar_A0451.
- Coenzyme ferredoxin 420-2 (reduced) + Methenyl-tetrahydrosarcinapterin <-> Coenzyme ferredoxin 420-2 (oxidized) + H+ + N5,N10-methylene-5,6,7,8-tetrahydromethanopterin in the cytosol. F4MTSPD, encoded by Mbar_A1095.
- Coenzyme ferredoxin 420-2 (reduced) + N5,N10-methylene-5,6,7,8-tetrahydromethanopterin <-> Coenzyme ferredoxin 420-2 (oxidized) + N5-methyl-tetrahydrosarcinapterin in the cytosol. F4MTSPR, encoded by Mbar_A0254.
- Coenzyme ferredoxin 420-2 (oxidized) + H+ + NADPH <-> Coenzyme ferredoxin 420-2 (reduced) + NADP+ in the cytosol. F4NPR, encoded by Mbar_A0647.
- Coenzyme ferredoxin 420-2 (reduced) [cytosol] + 1.8 H+ [cytosol] + Methanophenazine (oxidized) [cytosol] -> Coenzyme ferredoxin 420-2 (oxidized) [cytosol] + 1.8 H+ [extracellular space] + Methanophenazine (reduced) [cytosol]. F4D, encoded by Mbar_A3401 and Mbar_A3400 and Mbar_A3411 and Mbar_A0255 and Mbar_A3404 and Mbar_A3406 and Mbar_A3405 and Mbar_A3403 and Mbar_A3408 and Mbar_A3412 and Mbar_A3407 and Mbar_A3409 and Mbar_A3402 and Mbar_A3410.
- 1.8 H+ [cytosol] + Heterodisulfide [cytosol] + Methanophenazine (reduced) [cytosol] -> Coenzyme b [cytosol] + Coenzyme m [cytosol] + 1.8 H+ [extracellular space] + Methanophenazine (oxidized) [cytosol]. HDR, encoded by Mbar_A0640 and Mbar_A1599 and (Mbar_A0639 or Mbar_A1954) and Mbar_A1952 and Mbar_A1598.
- Coenzyme b + Methylcoenzyme m -> Methane + Heterodisulfide in the cytosol. MCR, encoded by Mbar_A0897 and Mbar_A0894 and Mbar_A0893.
- Coenzyme m + Dimethylamine -> Methylcoenzyme m + Mma c in the cytosol. DMAMT (EC 2.1.1.247, 2.1.1.249), encoded by (Mbar_A1501 or Mbar_A3604) and ((MBd3608 and Mbar_A1506) or (MBd1413 and Mbar_A3605)) and (Mbar_A0841 or Mbar_A1688).
- Coenzyme m [cytosol] + N5-methyl-tetrahydrosarcinapterin [cytosol] + 1.7 Sodium [cytosol] <-> Tetrahydrosarcinapterin [cytosol] + Methylcoenzyme m [cytosol] + 1.7 Sodium [extracellular space]. MTSPCMMT, encoded by Mbar_A1255 and Mbar_A1262 and Mbar_A1258 and Mbar_A1257 and Mbar_A1260 and Mbar_A1259 and Mbar_A1261 and Mbar_A1256.
- Formylmethanofuran b + Tetrahydrosarcinapterin + H+ <-> Formyltetrahydrosarcinapterin + Methanofuran b in the cytosol. FMFTSPFT b, encoded by Mbar_A0980.
- Formyltetrahydrosarcinapterin + H+ <-> H2O + Methenyl-tetrahydrosarcinapterin in the cytosol. MTSPC, encoded by Mbar_A2233.
- CO2 + 2 Ferredoxin (reduced) 2[4Fe-4S] + H+ + Methanofuran b <-> 2 Ferredoxin (oxidized) 2[4Fe-4S] + Formylmethanofuran b + H2O in the cytosol. FMFD b, encoded by Mbar_A1292 and (Mbar_A0795 or Mbar_A0931) and Mbar_A1287 and Mbar_A1288 and Mbar_A2922 and Mbar_A1289 and Mbar_A1290 and Mbar_A1291 and Mbar_A2921 and Mbar_A2923.
- Acetyl-CoA + 2 Ferredoxin (oxidized) 2[4Fe-4S] + H2O + Tetrahydrosarcinapterin <-> CO2 + CoA + 2 Ferredoxin (reduced) 2[4Fe-4S] + 2 H+ + N5-methyl-tetrahydrosarcinapterin in the cytosol. CODHr, encoded by ((MBd3024 and MBd3023) or Mbar_A0432) and (Mbar_A3525 or Mbar_A3717) and (Mbar_A0204 or Mbar_A0434) and (Mbar_A0203 or Mbar_A0433) and (Mbar_A0200 or MBd0274) and (Mbar_A0429 or MBd0275).
- 2 Ferredoxin (reduced) 2[4Fe-4S] [cytosol] + 3 H+ [cytosol] <-> 2 Ferredoxin (oxidized) 2[4Fe-4S] [cytosol] + H2 [cytosol] + H+ [extracellular space]. ECHH 10, encoded by Mbar_A0150 and Mbar_A0149 and Mbar_A0151 and Mbar_A0152 and Mbar_A0147 and Mbar_A0148.
- Carbon monoxide + 2 Ferredoxin (oxidized) 2[4Fe-4S] + H2O -> CO2 + 2 Ferredoxin (reduced) 2[4Fe-4S] + 2 H+ in the cytosol. CODH2r, encoded by Mbar_A3526 and (Mbar_A3717 or Mbar_A3525).
- Coenzyme m + Mma c -> Methylcoenzyme m + Ammonium in the cytosol. MMAMT (EC 2.1.1.247, 2.1.1.248), encoded by ((Mbar_A3633 or Mbar_A0846 or Mbar_A0843) and (Mbar_A1688 or Mbar_A0841) and (Mbar_A0842 or Mbar_A3634 or Mbar_A0845)) or ((Mbar_A1688 or Mbar_A0841) and (MBd1438 or MBd4022 or MBd4025) and (Mbar_A0842 or Mbar_A3634 or Mbar_A0845)).
- Coenzyme m + Dimethyl sulfide -> Methanethiol + Methylcoenzyme m in the cytosol. MTCMMT, encoded by Mbar_A3585 and Mbar_A3584.
- Coenzyme m + Methanol -> H2O + Methylcoenzyme m in the cytosol. MCMMT (EC 2.1.1.246, 2.1.1.90), encoded by (Mbar_A0741 or Mbar_A1064 or Mbar_A3638) and (Mbar_A3639 or Mbar_A1054) and (Mbar_A3637 or Mbar_A1063 or Mbar_A0740).
- Coenzyme m + Trimethylamine -> Dimethylamine + Methylcoenzyme m in the cytosol. TMAMT (EC 2.1.1.247, 2.1.1.250), encoded by ((Mbar_A3639 or Mbar_A1054) and Mbar_A1502 and MBd3602 and Mbar_A1503) or ((Mbar_A1688 or Mbar_A0841) and Mbar_A1502 and MBd3602 and Mbar_A1503).
- H2 [extracellular space] + 1.8 H+ [cytosol] + Methanophenazine (oxidized) [cytosol] -> 1.8 H+ [extracellular space] + Methanophenazine (reduced) [cytosol]. F4NH, encoded by (Mbar_A1839 or Mbar_A1845) and (Mbar_A1846 or Mbar_A1840) and (Mbar_A1841 or Mbar_A1847).

Subsystem: Methanogenesis